Inorganic Ion Transport and Metabolism in Achromobacter xylosoxidans
Subsystem of Achromobacter xylosoxidans GCA_001051055.1 (cristalzucsd/Achromobacter_xylosoxidans), a genome-scale metabolic model of Achromobacter xylosoxidans. It holds 72 reactions and 51 genes.
The model file names no subsystems; reactions are grouped by the subsystem or pathway that their identifiers have in BiGG, VMH, KEGG or MetaCyc, so a group may be only a fragment of its pathway.

reaction | equation | compartment | EC | gene rule | PMID
Hydrogen sulfide oxidation | 2 O2 + Hydrogen sulfide → 2 H+ + Sulfate | cytoplasm | - | - | -
O2 transport via diffusion (periplasm) | O2 [periplasm] ⇌ O2 [cytoplasm] | several | - | none (spontaneous) | -
Enterochelin transport (secretion periplasm) | H+ [periplasm] + Enterochelin [periplasm] → H+ [cytoplasm] + Enterochelin [extracellular] | several | - | G_AKP88011__46__1 [AKP88011.1] | -
Enterobactin Fe(III) binding (spontaneous) | Iron (Fe3+) + Enterochelin → Fe-enterobactin | extracellular | - | none (spontaneous) | -
Cyanide sulfurtransferase (periplasmic) | Hydrogen cyanide + Thiosulfate → Thiocyanate + H+ + Sulfite | periplasm | 2.8.1.1 | G_AKP89090__46__1 [AKP89090.1] or G_AKP90675__46__1 [AKP90675.1] | -
NO transport (diffusion) | Nitric oxide [periplasm] ⇌ Nitric oxide [cytoplasm] | several | - | none (spontaneous) | -
Nitrious oxide transport (diffusion) | Nitrous oxide [periplasm] ⇌ Nitrous oxide [cytoplasm] | several | - | none (spontaneous) | -
Ferroxidase | 4 Fe2+ + 4 H+ + O2 → 2 H2O + 4 Iron (Fe3+) | periplasm | 1.16.3.1 | G_AKP87686__46__1 [AKP87686.1] | -
Iron (III) transport via ABC system (periplasm to cytoplasm) | ATP [cytoplasm] + H2O [cytoplasm] + Iron (Fe3+) [periplasm] → H+ [cytoplasm] + ADP [cytoplasm] + Phosphate [cytoplasm] + Iron (Fe3+) [cytoplasm] | several | 3.6.3.30 | - | -
Ferrichrome Fe(III)-loading reaction (spontaneous) | Ferrichrome minus Fe(III) + Iron (Fe3+) → Ferrichrome | extracellular | - | none (spontaneous) | -
Aerobactin Fe-loading reaction (spontaneous) | Aerobactin minus Fe3 + Iron (Fe3+) → Aerobactin | extracellular | - | none (spontaneous) | -
Ferroxamine Fe3-loading reaction (spontaneous) | Iron (Fe3+) + Ferroxamine minus Fe(3) → Generic ferrioxamine-Fe-III | extracellular | - | none (spontaneous) | -
Fe(III) hydroxamate Fe-loading reaction (spontaneaous) | Iron (Fe3+) + Fe(III)hydoxamate, unloaded → Fe(III)hydroxamate | extracellular | - | none (spontaneous) | -
Iron (II) transport in via proton symport (periplasm) | Fe2+ [periplasm] + H+ [periplasm] → H+ [cytoplasm] + Fe2+ [cytoplasm] | several | - | G_AKP89851__46__1 [AKP89851.1] or G_AKP90528__46__1 [AKP90528.1] | -
Coprogen Fe-loading reaction (spontaneaous) | Coprogen unloaded (no Fe(III)) + Iron (Fe3+) → Coprogen | extracellular | - | none (spontaneous) | -
Sodium proton antiporter (H:NA is 2) (periplasm) | 2 H+ [periplasm] + Sodium [cytoplasm] → 2 H+ [cytoplasm] + Sodium [periplasm] | several | - | G_AKP92528__46__1 [AKP92528.1] | -
Ammonia reversible transport (periplasm) | Ammonium [periplasm] ⇌ Ammonium [cytoplasm] | several | - | G_AKP91279__46__1 [AKP91279.1] | -
Nitrate transport in via nitrite antiport (periplasm) | Nitrate [periplasm] + Nitrite [cytoplasm] → Nitrite [periplasm] + Nitrate [cytoplasm] | several | - | G_AKP90739__46__1 [AKP90739.1] or G_AKP90738__46__1 [AKP90738.1] | -
Phosphate transport via ABC system (uptake, periplasm) | ATP [cytoplasm] + H2O [cytoplasm] + Phosphate [periplasm] → H+ [cytoplasm] + ADP [cytoplasm] + 2 Phosphate [cytoplasm] | several | 3.6.3.27 | G_AKP91485__46__1 [AKP91485.1] and G_AKP91487__46__1 [AKP91487.1] and G_AKP91486__46__1 [AKP91486.1] and G_AKP91484__46__1 [AKP91484.1] | -
Tungstate transport via ABC system (periplasm) | ATP [cytoplasm] + Tungstate [periplasm] + H2O [cytoplasm] → H+ [cytoplasm] + ADP [cytoplasm] + Phosphate [cytoplasm] + Tungstate [cytoplasm] | several | 3.6.3.55 | G_AKP89405__46__1 [AKP89405.1] and G_AKP89406__46__1 [AKP89406.1] and G_AKP89407__46__1 [AKP89407.1] | -
Molybdate transport via ABC system (periplasm) | ATP [cytoplasm] + Molybdate [periplasm] + H2O [cytoplasm] → H+ [cytoplasm] + ADP [cytoplasm] + Phosphate [cytoplasm] + Molybdate [cytoplasm] | several | 3.6.3.29 | G_AKP89405__46__1 [AKP89405.1] and G_AKP89406__46__1 [AKP89406.1] and G_AKP89407__46__1 [AKP89407.1] | -
Magnesium (Mg+2) ABC transporter (ubtake, periplasm) | ATP [cytoplasm] + Magnesium [periplasm] + H2O [cytoplasm] → H+ [cytoplasm] + Magnesium [cytoplasm] + ADP [cytoplasm] + Phosphate [cytoplasm] | several | 3.6.3.2 | G_AKP88536__46__1 [AKP88536.1] | -
Magnesium (Mg+2) transport in/out via proton antiport (periplasm) | 2 H+ [cytoplasm] + Magnesium [periplasm] ⇌ 2 H+ [periplasm] + Magnesium [cytoplasm] | several | - | - | -
SO2 transport via diffusion (periplasm) | Sulfur dioxide [periplasm] ⇌ Sulfur dioxide [cytoplasm] | several | - | none (spontaneous) | -
Sulfate transport in via proton symport (periplasm to cytoplasm) | H+ [periplasm] + Sulfate [periplasm] → H+ [cytoplasm] + Sulfate [cytoplasm] | several | - | - | -
Calcium / sodium antiporter (1:1) | Sodium [periplasm] + Calcium [cytoplasm] ⇌ Calcium [periplasm] + Sodium [cytoplasm] | several | - | - | -
Iron (+2) transport in via permease (no H+) | Fe2+ [periplasm] → Fe2+ [cytoplasm] | several | - | G_AKP92085__46__1 [AKP92085.1] | -
Magnesium (+2) transport in via diffusion | Magnesium [periplasm] → Magnesium [cytoplasm] | several | - | G_AKP88357__46__1 [AKP88357.1] | -
Chloride transport out via proton antiport (2:1) (periplasm) | H+ [cytoplasm] + 2 Chloride [periplasm] → H+ [periplasm] + 2 Chloride [cytoplasm] | several | - | G_AKP92757__46__1 [AKP92757.1] | -
Dicitrate Fe(III) binding (spontaneous) | 2 Citrate + Iron (Fe3+) → Fe(III)dicitrate | extracellular | - | none (spontaneous) | -
Selenatenate transport via ABC system (periplasm) | ATP [cytoplasm] + Selenate [periplasm] + H2O [cytoplasm] → H+ [cytoplasm] + ADP [cytoplasm] + Phosphate [cytoplasm] + Selenate [cytoplasm] | several | - | G_AKP90604__46__1 [AKP90604.1] or G_AKP90603__46__1 [AKP90603.1] | -
Phosphate reversible transport via symport (periplasm) | H+ [periplasm] + Phosphate [periplasm] → H+ [cytoplasm] + Phosphate [cytoplasm] | several | - | G_AKP91615__46__1 [AKP91615.1] | -
Chloride ion transport in via diffusion (periplasm) | Chloride [periplasm] → Chloride [cytoplasm] | several | - | G_AKP92757__46__1 [AKP92757.1] | -
Phosphate export via facillated diffusion (periplasm) | Phosphate [cytoplasm] → Phosphate [periplasm] | several | - | G_AKP89086__46__1 [AKP89086.1] | -
Ferric-dicitrate reductase via nadph | 2 Fe(III)dicitrate + NADPH → H+ + 2 Fe2+ + NADP+ + 4 Citrate | cytoplasm | - | G_AKP92273__46__1 [AKP92273.1] | -
Thiosulfate transport via ABC system (periplasm) | ATP [cytoplasm] + H2O [cytoplasm] + Thiosulfate [periplasm] → H+ [cytoplasm] + ADP [cytoplasm] + Phosphate [cytoplasm] + Thiosulfate [cytoplasm] | several | 3.6.3.25 | G_AKP89030__46__1 [AKP89030.1] | -
Sulfate transport via ABC system (periplasm) | ATP [cytoplasm] + H2O [cytoplasm] + Sulfate [periplasm] → H+ [cytoplasm] + ADP [cytoplasm] + Phosphate [cytoplasm] + Sulfate [cytoplasm] | several | 3.6.3.25 | G_AKP89030__46__1 [AKP89030.1] | -
Aminoalkylphosphonate N-acetyltransferase | Acetyl-CoA + Aminomethylphosphonate → 2-N-acetamidomethylphosphonate + CoA | cytoplasm | - | G_AKP90816__46__1 [AKP90816.1] | -
Ferric-dicitrate transport via ABC system (periplasm) | ATP [cytoplasm] + H2O [cytoplasm] + Fe(III)hydroxamate [periplasm] → H+ [cytoplasm] + ADP [cytoplasm] + Phosphate [cytoplasm] + Fe(III)hydroxamate [cytoplasm] | several | - | G_AKP91738__46__1 [AKP91738.1] and G_AKP90648__46__1 [AKP90648.1] | -
Iron transport from ferric-dicitrate via ABC system (periplasm) | ATP [cytoplasm] + H2O [cytoplasm] + Fe(III)dicitrate [periplasm] → H+ [cytoplasm] + ADP [cytoplasm] + Phosphate [cytoplasm] + Iron (Fe3+) [cytoplasm] + 2 Citrate [cytoplasm] | several | - | G_AKP90648__46__1 [AKP90648.1] and G_AKP91738__46__1 [AKP91738.1] | -
Copper (Cu +1) ABC transporter (periplasm) | ATP [cytoplasm] + H2O [cytoplasm] + Cu+ [cytoplasm] → H+ [cytoplasm] + ADP [cytoplasm] + Phosphate [cytoplasm] + Cu+ [periplasm] | several | 3.6.3.54 | G_AKP90264__46__1 [AKP90264.1] | -
Mercury (Hg+2) ABC transporter (periplasm) | Mercury charged 2 [cytoplasm] + ATP [cytoplasm] + H2O [cytoplasm] → H+ [cytoplasm] + ADP [cytoplasm] + Phosphate [cytoplasm] + Mercury charged 2 [periplasm] | several | - | G_AKP90264__46__1 [AKP90264.1] | -
Calcium (Ca+2) transport out via proton antiport (periplasm) | H+ [periplasm] + Calcium [cytoplasm] → Calcium [periplasm] + H+ [cytoplasm] | several | - | G_AKP90576__46__1 [AKP90576.1] | -
Sodium transport out via proton antiport (cytoplasm to periplasm) | H+ [periplasm] + Sodium [cytoplasm] → H+ [cytoplasm] + Sodium [periplasm] | several | - | G_AKP90576__46__1 [AKP90576.1] | -
Silver transport out via proton antiport | H+ [extracellular] + Silver [cytoplasm] → Silver [extracellular] + H+ [cytoplasm] | several | - | G_AKP92591__46__1 [AKP92591.1] and G_AKP87824__46__1 [AKP87824.1] and G_AKP88739__46__1 [AKP88739.1] | -
23dhbsz3 Fe III transport via ABC system periplasm | ATP [cytoplasm] + H2O [cytoplasm] + 2-3-dihydroxybenzoylserine trimer-Fe-III [periplasm] → H+ [cytoplasm] + ADP [cytoplasm] + Phosphate [cytoplasm] + 2-3-dihydroxybenzoylserine trimer-Fe-III [cytoplasm] | several | - | G_AKP91738__46__1 [AKP91738.1] and G_AKP90648__46__1 [AKP90648.1] and G_AKP90647__46__1 [AKP90647.1] and G_AKP90646__46__1 [AKP90646.1] | -
Fe(III)-(2,3-dihydroxybenzoylserine)3 reductase via NADPH | NADPH + 2 2-3-dihydroxybenzoylserine trimer-Fe-III → 3 H+ + 2 Fe2+ + NADP+ + 2 2-3-dihydroxybenzoylserine trimer | cytoplasm | - | G_AKP92273__46__1 [AKP92273.1] | -
Ferrichrome transport via ABC system (periplasm) | ATP [cytoplasm] + Ferrichrome [periplasm] + H2O [cytoplasm] → H+ [cytoplasm] + ADP [cytoplasm] + Phosphate [cytoplasm] + Ferrichrome [cytoplasm] | several | 3.6.3.34 | G_AKP91738__46__1 [AKP91738.1] and G_AKP90648__46__1 [AKP90648.1] and G_AKP90647__46__1 [AKP90647.1] | -
Fe-enterobactin transport via ABC system (periplasm) | ATP [cytoplasm] + H2O [cytoplasm] + Fe-enterobactin [periplasm] → H+ [cytoplasm] + ADP [cytoplasm] + Phosphate [cytoplasm] + Fe-enterobactin [cytoplasm] | several | 3.6.3.34 | (G_AKP91738__46__1 [AKP91738.1] and G_AKP90648__46__1 [AKP90648.1] and G_AKP90647__46__1 [AKP90647.1]) or G_AKP90646__46__1 [AKP90646.1] | -
Fe-enterobactin reduction via nadph | NADPH + 2 Fe-enterobactin → H+ + 2 Fe2+ + NADP+ + 2 Enterochelin | cytoplasm | - | G_AKP92273__46__1 [AKP92273.1] | -
Arsenate reductase | 2 Reduced glutathione + Arsenate → Arsenite + H2O + Oxidized glutathione | cytoplasm | 1.20.4.1 | G_AKP91911__46__1 [AKP91911.1] | -
Potassium transport in via proton symport (periplasm) | H+ [periplasm] + Potassium [periplasm] → H+ [cytoplasm] + Potassium [cytoplasm] | several | - | G_AKP92422__46__1 [AKP92422.1] or G_AKP92423__46__1 [AKP92423.1] | -
Potassium transport out via proton antiport (periplasm) | H+ [periplasm] + Potassium [cytoplasm] → H+ [cytoplasm] + Potassium [periplasm] | several | - | G_AKP90576__46__1 [AKP90576.1] or G_AKP88638__46__1 [AKP88638.1] | -
Potassium ABC transporter (periplasm) | ATP [cytoplasm] + H2O [cytoplasm] + Potassium [periplasm] → H+ [cytoplasm] + ADP [cytoplasm] + Phosphate [cytoplasm] + Potassium [cytoplasm] | several | 3.6.3.10, 3.6.3.12 | G_AKP88606__46__1 [AKP88606.1] and G_AKP88607__46__1 [AKP88607.1] and (G_AKP88608__46__1 [AKP88608.1] or G_AKP88608__46__1 [AKP88608.1]) | -
Nickel transport via ABC system (uptake, periplasm) | ATP [cytoplasm] + Nickel [periplasm] + H2O [cytoplasm] → H+ [cytoplasm] + Nickel [cytoplasm] + ADP [cytoplasm] + Phosphate [cytoplasm] | several | 3.6.3.24 | G_AKP88536__46__1 [AKP88536.1] | -
Nickle (Ni+2) transport out via proton antiport (periplasm) | Nickel [cytoplasm] + H+ [periplasm] → H+ [cytoplasm] + Nickel [periplasm] | several | - | G_AKP88978__46__1 [AKP88978.1] | -
Nickel (+2) transport in via permease (no H+) | Nickel [periplasm] → Nickel [cytoplasm] | several | - | G_AKP89682__46__1 [AKP89682.1] | -
Nickle (Ni+2) ABC transporter (periplasm) | Nickel [cytoplasm] + ATP [cytoplasm] + H2O [cytoplasm] → H+ [cytoplasm] + ADP [cytoplasm] + Phosphate [cytoplasm] + Nickel [periplasm] | several | 3.6.3.24 | G_AKP90264__46__1 [AKP90264.1] | -
Copper (Cu+2) ABC transporter (periplasm) | ATP [cytoplasm] + Copper [cytoplasm] + H2O [cytoplasm] → Copper [periplasm] + H+ [cytoplasm] + ADP [cytoplasm] + Phosphate [cytoplasm] | several | 3.6.3.4 | G_AKP90264__46__1 [AKP90264.1] or G_AKP91012__46__1 [AKP91012.1] or G_AKP89437__46__1 [AKP89437.1] or G_AKP89437__46__1 [AKP89437.1] | -
Copper transport in via permease (no H+) | Copper [periplasm] → Copper [cytoplasm] | several | - | G_AKP92085__46__1 [AKP92085.1] | -
Cadmium (Cd+2) ABC transporter (periplasm) | Cadmium [cytoplasm] + ATP [cytoplasm] + H2O [cytoplasm] → H+ [cytoplasm] + Cadmium [periplasm] + ADP [cytoplasm] + Phosphate [cytoplasm] | several | 3.6.3.46, 3.6.3.3 | G_AKP91012__46__1 [AKP91012.1] or G_AKP90264__46__1 [AKP90264.1] | -
Cadmium (+2) transport in via permease (no H+) | Cadmium [periplasm] → Cadmium [cytoplasm] | several | - | G_AKP92085__46__1 [AKP92085.1] | -
Cadmium (Cd+2) transport out via proton antiport (periplasm) | Cadmium [cytoplasm] + H+ [periplasm] → H+ [cytoplasm] + Cadmium [periplasm] | several | - | G_AKP88978__46__1 [AKP88978.1] | -
Zinc transport in via permease (no H+) | Zinc [periplasm] → Zinc [cytoplasm] | several | - | G_AKP92085__46__1 [AKP92085.1] | -
Zinc (Zn+2) transport out via proton antiport (periplasm) | H+ [periplasm] + Zinc [cytoplasm] → H+ [cytoplasm] + Zinc [periplasm] | several | - | G_AKP88978__46__1 [AKP88978.1] | -
Zinc (Zn+2) transport via ABC system (periplasm) | Zinc [periplasm] + ATP [cytoplasm] + H2O [cytoplasm] → H+ [cytoplasm] + ADP [cytoplasm] + Phosphate [cytoplasm] + Zinc [cytoplasm] | several | 3.6.3.5 | G_AKP92584__46__1 [AKP92584.1] and G_AKP92583__46__1 [AKP92583.1] and G_AKP92585__46__1 [AKP92585.1] | -
Zinc (Zn+2) ABC transporter, efflux (periplasm) | Zinc [cytoplasm] + ATP [cytoplasm] + H2O [cytoplasm] → H+ [cytoplasm] + ADP [cytoplasm] + Phosphate [cytoplasm] + Zinc [periplasm] | several | 3.6.3.5 | G_AKP90264__46__1 [AKP90264.1] | -
Cobalt transport in via permease (no H+) | Co2+ [periplasm] → Co2+ [cytoplasm] | several | - | G_AKP89682__46__1 [AKP89682.1] | -
Cobalt (Co+2) transport out via proton antiport (periplasm) | H+ [periplasm] + Co2+ [cytoplasm] → H+ [cytoplasm] + Co2+ [periplasm] | several | - | G_AKP88978__46__1 [AKP88978.1] | -
Cobalt (Co+2) ABC transporter (periplasm) | ATP [cytoplasm] + Co2+ [cytoplasm] + H2O [cytoplasm] → H+ [cytoplasm] + ADP [cytoplasm] + Phosphate [cytoplasm] + Co2+ [periplasm] | several | - | G_AKP90264__46__1 [AKP90264.1] | -
Manganese transport in via permease (no H+) | Manganese [periplasm] → Manganese [cytoplasm] | several | - | G_AKP92085__46__1 [AKP92085.1] | -
Manganese (Mn+2) transport out via proton antiport (periplasm) | Manganese [cytoplasm] + H+ [periplasm] → H+ [cytoplasm] + Manganese [periplasm] | several | - | G_AKP88978__46__1 [AKP88978.1] | -

Genes: G_AKP92422__46__1, G_AKP92423__46__1, G_AKP88011__46__1, G_AKP89090__46__1, G_AKP90675__46__1, G_AKP87686__46__1, G_AKP89851__46__1, G_AKP90528__46__1, G_AKP88606__46__1, G_AKP88607__46__1, G_AKP88608__46__1, G_AKP92528__46__1, G_AKP91279__46__1, G_AKP90739__46__1, G_AKP90738__46__1, G_AKP91485__46__1, G_AKP91487__46__1, G_AKP91486__46__1, G_AKP91484__46__1, G_AKP89405__46__1, G_AKP89406__46__1, G_AKP89407__46__1, G_AKP88536__46__1, G_AKP90264__46__1, G_AKP91012__46__1, G_AKP89437__46__1, G_AKP90576__46__1, G_AKP88638__46__1, G_AKP92085__46__1, G_AKP89682__46__1, G_AKP88357__46__1, G_AKP92757__46__1, G_AKP92273__46__1, G_AKP90604__46__1, G_AKP90603__46__1, G_AKP91615__46__1, G_AKP89086__46__1, G_AKP89030__46__1, G_AKP90816__46__1, G_AKP88978__46__1, G_AKP91738__46__1, G_AKP90648__46__1, G_AKP92584__46__1, G_AKP92583__46__1, G_AKP92585__46__1, G_AKP92591__46__1, G_AKP87824__46__1, G_AKP88739__46__1, G_AKP90647__46__1, G_AKP90646__46__1, G_AKP91911__46__1